Arginine and proline metabolism in Christensenella minuta
Subsystem of 626937.0 (lanl/friendlyNets), a genome-scale metabolic model of Christensenella minuta. It holds 16 reactions and 12 genes.
The model file names no subsystems; reactions are grouped by the subsystem or pathway that their identifiers have in BiGG, VMH, KEGG or MetaCyc, so a group may be only a fragment of its pathway.

1. N2-Acetyl-L-ornithine:2-oxoglutarate aminotransferase (rxn01637_c0), EC 2.6.1.11
   N-Acetylornithine + 2-Oxoglutarate <=> 2-Acetamido-5-oxopentanoate + L-Glutamate  (cytosol)
   Genes: B1H56_RS06680

2. Acetyl-CoA:L-glutamate N-acetyltransferase (rxn00192_c0), EC 2.3.1.1
   Acetyl-CoA + L-Glutamate => N-Acetyl-L-glutamate + CoA + H+  (cytosol)
   Genes: B1H56_RS07900

3. ATP:N-acetyl-L-glutamate 5-phosphotransferase (rxn01917_c0), EC 2.7.2.8
   ATP + N-Acetyl-L-glutamate <=> n-acetylglutamyl-phosphate + ADP  (cytosol)
   Genes: argB

4. N-acetyl-L-glutamate-5-semialdehyde:NADP+ 5-oxidoreductase (phosphrylating) (rxn02465_c0), EC 1.2.1.38
   NADPH + H+ + n-acetylglutamyl-phosphate => NADP + Phosphate + 2-Acetamido-5-oxopentanoate  (cytosol)
   Genes: argC

5. L-arginine carboxy-lyase (agmatine-forming) (rxn00405_c0), EC 4.1.1.19
   L-Arginine + H+ => Agmatine + CO2  (cytosol)
   Genes: B1H56_RS05675

6. Agmatine iminohydrolase (rxn01029_c0), EC 3.5.3.12
   H2O + Agmatine => N-Carbamoylputrescine + NH3  (cytosol)
   Genes: aguA

7. L-Proline:NADP+ 5-oxidoreductase (rxn00931_c0), EC 1.5.1.2
   NADP + L-Proline <=> 1-Pyrroline-5-carboxylate + NADPH + 2 H+  (cytosol)
   Genes: proC

8. L-Proline:NAD+ 5-oxidoreductase (rxn00929_c0), EC 1.5.1.2
   NAD + L-Proline <=> NADH + 2 H+ + 1-Pyrroline-5-carboxylate  (cytosol)
   Genes: proC

9. N2-Acetyl-L-ornithine amidohydrolase (rxn00469_c0), EC 3.5.1.14, 3.5.1.16
   H2O + N-Acetylornithine <=> Ornithine + Acetate  (cytosol)
   Genes: pepV

10. N-acetyl-L-citrulline amidohydrolase (rxn15972_c0), EC 3.5.1.16
   N-Acetyl-L-citrulline + H2O <=> Acetate + Citrulline  (cytosol)
   Genes: pepV

11. Carbamoyl-phosphate:L-ornithine carbamoyltransferase (rxn01019_c0), EC 2.1.3.3
   Ornithine + Carbamoylphosphate => Phosphate + H+ + Citrulline  (cytosol)
   Genes: argF

12. L-glutamate-5-semialdehyde:NADP+ 5-oxidoreductase (phosphorylating) (rxn02373_c0), EC 1.2.1.41
   L-Glutamyl 5-phosphate + NADPH + H+ => L-Glutamate5-semialdehyde + NADP + Phosphate  (cytosol)
   Genes: WP_242862001.1

13. L-glutamate 5-semialdehyde dehydratase (spontaneous) (rxn02374_c0)
   L-Glutamate5-semialdehyde => H2O + H+ + 1-Pyrroline-5-carboxylate  (cytosol)

14. putrescine:2-oxoglutarate aminotransferase (rxn00856_c0), EC 2.6.1.29, 2.6.1.82
   2-Oxoglutarate + Putrescine => L-Glutamate + 4-Aminobutanal  (cytosol)

15. 4-Aminobutyraldehyde:NAD+ oxidoreductase (rxn01459_c0), EC 1.2.1.3
   4-Aminobutanal + H2O + NADP => NADPH + 2 H+ + GABA  (cytosol)
   Genes: WP_066520614.1 or B1H56_RS13890

16. 4-aminobutanal:NAD+ 1-oxidoreductase (rxn01851_c0), EC 1.2.1.-, 1.2.1.19, 1.2.1.3
   H2O + NAD + 4-Aminobutanal => NADH + 2 H+ + GABA  (cytosol)
   Genes: WP_066520614.1 or B1H56_RS13890

Genes: B1H56_RS07900, B1H56_RS06680, B1H56_RS05675, argB, proC, pepV, WP_066520614.1, B1H56_RS13890, WP_242862001.1, argC, aguA, argF